GCF_964063385.1_Latilactobacillus_curvatus_J116_protein_gapfilled_noO2_appliedMedium (Shinzen31/models_gapfilled): Starch and sucrose metabolism
Organism: an organism or community that the file does not name
6 reactions and 5 genes.
The model file names no subsystems; reactions are grouped by the subsystem or pathway that their identifiers have in BiGG, VMH, KEGG or MetaCyc, so a group may be only a fragment of its pathway.

1. cellobiose glucohydrolase, EC 3.2.1.21, 3.2.1.74
   CELB + H2O -> 2 D-Glucose  (cytosol)
   Genes: WP_076786869.1 or WP_253733141.1

2. Maltose:phosphate 1-beta-D-glucosyltransferase, EC 2.4.1.8
   Maltose + Phosphate <-> beta-D-Glucose 1-phosphate + D-Glucose  (cytosol)
   Genes: WP_076786375.1

3. alpha,alpha-Trehalose:orthophosphate beta-D-glucosyltransferase, EC 2.4.1.64
   TRHL + Phosphate <-> D-Glucose + beta-D-Glucose 1-phosphate  (cytosol)
   Genes: WP_076786375.1

4. alpha,alpha-Trehalose-6-phosphate phosphoglucohydrolase, EC 3.2.1.122, 3.2.1.93
   H2O + Trehalose 6-phosphate <-> D-Glucose + D-glucose-6-phosphate  (cytosol)
   Genes: WP_116843562.1

5. beta-D-Glucose 1-phosphate 1,6-phosphomutase, EC 5.4.2.6
   beta-D-Glucose 1-phosphate <-> beta-D-Glucose 6-phosphate  (cytosol)
   Genes: WP_004270092.1

6. rxn39960_c0
   Starch <-> TRHL  (cytosol)